De Novo Triacylglycerol Biosynthesis TG(20:2(11Z,14Z)/18:1(9Z)/20:3(8Z,11Z,14Z)) (PW142746)

Organism: Mus musculus
Category: Metabolic
Propagated by homology from PW035497

Description:
A triglyceride (TG, triacylglycerol, TAG, or triacylglyceride) is an ester derived from glycerol and three fatty acids. Triglycerides are the main constituents of body fat in humans and other animals, as well as vegetable fat. They are also present in the blood to enable the bidirectional transference of adipose fat and blood glucose from the liver, and are a major component of human skin oils. (Wikipedia) De novo biosynthesis of triglycerides is also known as the phosphatidic acid pathway, and it is mainly associated with the liver and adipose tissue. All membrane-localized enzymes are coloured dark green in the image. First, dihydroxyacetone phosphate (or glycerone phosphate) from glycolysis is used by the cytosolic enzyme glycerol-3-phosphate dehydrogenase [NAD(+)] to synthesize sn-glycerol 3-phosphate. Second, the mitochondrial outer membrane enzyme glycerol-3-phosphate acyltransferase esterifies an acyl-group to the sn-1 position of sn-glycerol 3-phosphate to form 1-acyl-sn-glycerol 3-phosphate (lysophosphatidic acid or LPA). The next three steps are localized to the endoplasmic reticulum membrane. The enzyme 1-acyl-sn-glycerol-3-phosphate acyltransferase converts LPA into phosphatidic acid (1,2-diacyl-sn-glycerol 3-phosphate) by esterifying an acyl-group to the sn-2 position of the glycerol backbone. Next, magnesium-dependent phosphatidate phosphatase catalyzes the conversion of phosphatidic acid into diacylglycerol. Last, the enzyme diacylglycerol O-acyltransferase synthesizes triacylglycerol from diacylglycerol and a fatty acyl-CoA.

Reactions among these elements:
1. Dihydroxyacetone phosphate + NADH => Glycerol 3-phosphate + NAD; catalyst: Glycerol-3-phosphate dehydrogenase [NAD(+)], cytoplasmic (Gpd1)
2. Eicosadienoyl-CoA + Glycerol 3-phosphate => Coenzyme A + LysoPA(20:2(11Z,14Z)/0:0); catalyst: Glycerol-3-phosphate acyltransferase (Gpam)
3. LysoPA(20:2(11Z,14Z)/0:0) + Oleoyl-CoA => Coenzyme A + PA(20:2(11Z,14Z)/18:1(9Z)); catalyst: 1-Acyl-sn-glycerol-3-phosphate acyltransferase
4. PA(20:2(11Z,14Z)/18:1(9Z)) + Water => DG(20:2(11Z,14Z)/18:1(9Z)/0:0) + Phosphate; catalyst: Phosphatidate phosphatase
5. DG(20:2(11Z,14Z)/18:1(9Z)/0:0) + Dihomo-γ-Linolenoyl-CoA => TG(20:2(11Z,14Z)/18:1(9Z)/20:3(8Z,11Z,14Z)) + Coenzyme A; catalyst: Diacylglycerol O-acyltransferase

Proteins:
Glycerol-3-phosphate dehydrogenase [NAD(+)], cytoplasmic (Gpd1, P13707); Glycerol-3-phosphate dehydrogenase [NAD(+)], cytoplasmic (Gpd1, Q5DTS5); Glycerol-3-phosphate acyltransferase; 1-acyl-sn-glycerol-3-phosphate acyltransferase

Genes in the diagram:
Gpam, Agpat1, Lpin1, Dgat1

Metabolites:
Coenzyme A; DG(20:2(11Z,14Z)/18:1(9Z)/0:0); Dihomo-γ-Linolenoyl-CoA; Dihydroxyacetone phosphate; Eicosadienoyl-CoA; Glycerol 3-phosphate; Hydrogen Ion; LysoPA(20:2(11Z,14Z)/0:0); NAD; NADH; Oleoyl-CoA; PA(20:2(11Z,14Z)/18:1(9Z)); Phosphate; TG(20:2(11Z,14Z)/18:1(9Z)/20:3(8Z,11Z,14Z)); Water